Path2Models BMID000000140468: Arginine and proline metabolism
Organism: Shigella sonnei (strain Ss046)
55 reactions and 84 genes.
The model assigns no subsystems; reactions are grouped by the KEGG pathway of their KEGG reaction, so a group may be only a fragment of its pathway. Arrows are two-way because the pipeline did not curate directions.

1. L-Glutamate:ammonia ligase (ADP-forming) (MNXR32767_i), EC 6.3.1.2
   H(+) + L-glutamine zwitterion + ADP + phosphate ⇌ NH4(+) + ATP + L-glutamate  (intracellular)
   Genes: SSON_4042 or SSON_0474 or SSON_1604 or MetaCyc_GJJF_1839_MONOMER or MetaCyc_GJJF_4037_MONOMER

2. L-Glutamate:NADP+ oxidoreductase (deaminating) (MNXR33333_i), EC 1.4.1.13, 1.4.1.2, 1.4.1.3, 1.4.1.4
   H2O + NADP(+) + L-glutamate ⇌ H(+) + NH4(+) + 2-oxoglutarate + NADPH  (intracellular)
   Genes: SSON_1395 or SSON_0931 or SSON_3360 or SSON_3361 or MetaCyc_GJJF_1391_MONOMER or MetaCyc_GJJF_3355_MONOMER or MetaCyc_GJJF_3356_MONOMER

3. N2-Acetyl-L-ornithine:2-oxoglutarate aminotransferase (MNXR30610_i), EC 2.6.1.11
   2-oxoglutarate + N(2)-acetyl-L-ornithine zwitterion ⇌ 2-acetamido-5-oxopentanoate + L-glutamate  (intracellular)
   Genes: SSON_3490 or MetaCyc_GJJF_1405_MONOMER or MetaCyc_GJJF_3485_MONOMER

4. N-acetyl-L-glutamate-5-semialdehyde:NADP+ 5-oxidoreductase (phosphrylating) (MNXR571_i), EC 1.2.1.38
   H(+) + N-acetyl-L-gamma-glutamyl phosphate(3-) + NADPH ⇌ 2-acetamido-5-oxopentanoate + NADP(+) + phosphate  (intracellular)
   Genes: SSON_4131 or MetaCyc_GJJF_4126_MONOMER

5. (S)-1-pyrroline-5-carboxylate:NADP+ oxidoreductase (MNXR32829_i), EC 1.5.1.12
   2 H2O + (S)-1-pyrroline-5-carboxylate + NADP(+) ⇌ H(+) + NADPH + L-glutamate  (intracellular)
   Genes: SSON_1034 or MetaCyc_GJJF_1031_MONOMER

6. L-Glutamine amidohydrolase (MNXR32746_i), EC 1.4.1.13, 1.4.7.1, 3.5.1.2, 3.5.1.38, 4.3.3.6, 6.3.5.4, 6.3.5.5
   H2O + L-glutamine zwitterion ⇌ NH4(+) + L-glutamate  (intracellular)
   Genes: SSON_0474 or SSON_1604 or SSON_4042 or MetaCyc_GJJF_624_MONOMER or MetaCyc_GJJF_37_MONOMER or MetaCyc_GJJF_38_MONOMER or MetaCyc_GJJF_473_MONOMER or MetaCyc_GJJF_1600_MONOMER or MetaCyc_GJJF_3355_MONOMER or MetaCyc_GJJF_3356_MONOMER

7. (S)-1-pyrroline-5-carboxylate:NAD+ oxidoreductase (MNXR32068_i), EC 1.5.1.-, 1.5.1.12
   2 H2O + (S)-1-pyrroline-5-carboxylate + NAD(+) ⇌ H(+) + NADH(2-) + L-glutamate  (intracellular)
   Genes: SSON_1034

8. acetyl-CoA:L-glutamate N-acetyltransferase (MNXR30582_i), EC 2.1.4.1, 2.3.1.1
   H(+) + CoA + N-acetyl-L-glutamate(2-) ⇌ acetyl-CoA(4-) + L-glutamate  (intracellular)
   Genes: SSON_2975 or MetaCyc_GJJF_2970_MONOMER

9. L-erythro-4-hydroxyglutamate:2-oxoglutarate aminotransferase (MNXR59766_i), EC 2.6.1.1, 2.6.1.23
   2-oxoglutarate + 4-hydroxy-L-glutamate(1-) ⇌ L-glutamate + D-4-hydroxy-2-oxoglutarate  (intracellular)
   Genes: SSON_0931

10. D-4-Hydroxy-2-oxoglutarate glyoxylate-lyase (MNXR56317_i), EC 4.1.1.3, 4.1.2.14, 4.1.3.16
   pyruvate + glyoxylate ⇌ D-4-hydroxy-2-oxoglutarate  (intracellular)
   Genes: SSON_1298

11. D-Aspartate:2-oxoglutarate aminotransferase (MNXR59767_i), EC 2.6.1.21
   4-hydroxy-L-glutamate(1-) + oxaloacetate ⇌ D-4-hydroxy-2-oxoglutarate + D-aspartate(1-)  (intracellular)
   Genes: SSON_0931

12. N2-succinyl-L-ornithine:2-oxoglutarate 5-aminotransferase (MNXR32423_i), EC 2.6.1.81
   N(2)-succinyl-L-ornithinate(1-) + 2-oxoglutarate ⇌ N-succinyl-L-glutamic 5-semialdehyde(2-) + L-glutamate  (intracellular)
   Genes: SSON_1409 or MetaCyc_GJJF_1405_MONOMER

13. N-succinyl-L-glutamate amidohydrolase (MNXR32394_i), EC 3.5.1.96
   succinate(2-) + L-glutamate ⇌ N-(3-carboxylatopropanoyl)-L-glutamate(3-) + H2O  (intracellular)
   Genes: SSON_1413 or MetaCyc_GJJF_1409_MONOMER

14. N-succinyl-L-glutamate 5-semialdehyde:NAD+ oxidoreductase (MNXR4831_i), EC 1.2.1.71
   2 H(+) + NADH(2-) + N-(3-carboxylatopropanoyl)-L-glutamate(3-) ⇌ N-succinyl-L-glutamic 5-semialdehyde(2-) + H2O + NAD(+)  (intracellular)
   Genes: MetaCyc_GJJF_1836_MONOMER

15. L-Proline:NAD+ 5-oxidoreductase (MNXR4062_i), EC 1.5.1.2, 1.5.99.8
   H(+) + H(+) + NADH(2-) + (S)-1-pyrroline-5-carboxylate ⇌ L-proline + NAD(+)  (intracellular)
   Genes: SSON_0362 or SSON_1034

16. trans-4-Hydroxy-L-proline:NAD+ 5-oxidoreductase (MNXR3011_i), EC 1.5.1.12, 1.5.1.2
   H(+) + H(+) + NADH(2-) + 1-pyrroline-3-hydroxy-5-carboxylate ⇌ NAD(+) + trans-4-hydroxy-L-proline zwitterion  (intracellular)
   Genes: SSON_0362

17. trans-4-Hydroxy-L-proline:NADP+ 5-oxidoreductase (MNXR3012_i), EC 1.5.1.12, 1.5.1.2
   H(+) + H(+) + NADPH + 1-pyrroline-3-hydroxy-5-carboxylate ⇌ NADP(+) + trans-4-hydroxy-L-proline zwitterion  (intracellular)
   Genes: SSON_0362

18. trans-4-Hydroxy-L-proline:(acceptor) oxidoreductase (MNXR59472_i), EC 1.5.-.-, 1.5.1.12, 1.5.99.8
   H(+) + FADH2 + 1-pyrroline-3-hydroxy-5-carboxylate ⇌ trans-4-hydroxy-L-proline zwitterion + FAD  (intracellular)
   Genes: SSON_0362

19. L-Proline:NADP+ 5-oxidoreductase (MNXR55820_i), EC 1.5.1.2
   2 H(+) + (S)-1-pyrroline-5-carboxylate + NADPH ⇌ L-proline + NADP(+)  (intracellular)
   Genes: SSON_0362 or SSON_1034 or MetaCyc_GJJF_361_MONOMER

20. L-1-Pyrroline-3-hydroxy-5-carboxylate:NADP+ oxidoreductase (MNXR26535_i), EC 1.5.1.12
   2 H2O + NADP(+) + 1-pyrroline-3-hydroxy-5-carboxylate ⇌ H(+) + 4-hydroxy-L-glutamate(1-) + NADPH  (intracellular)
   Genes: SSON_1034

21. L-1-Pyrroline-3-hydroxy-5-carboxylate:NAD+ oxidoreductase (MNXR26532_i), EC 1.5.1.-, 1.5.1.12
   2 H2O + NAD(+) + 1-pyrroline-3-hydroxy-5-carboxylate ⇌ H(+) + NADH(2-) + 4-hydroxy-L-glutamate(1-)  (intracellular)
   Genes: SSON_1034 or MetaCyc_GJJF_1031_MONOMER

22. L-erythro-4-Hydroxyglutamate:NAD+ oxidoreductase (MNXR54919_i), EC 1.5.1.12, 1.5.99.8
   H2O + L-4-hydroxyglutamate semialdehyde + NAD(+) ⇌ 2 H(+) + NADH(2-) + 4-hydroxy-L-glutamate(1-)  (intracellular)
   Genes: SSON_1034

23. L-Glutamate 5-semialdehyde:NAD+ oxidoreductase (MNXR32297_i), EC 1.5.1.12
   H2O + L-glutamic 5-semialdehyde zwitterion + NAD(+) ⇌ 2 H(+) + NADH(2-) + L-glutamate  (intracellular)
   Genes: SSON_1034

24. ATP:L-glutamate 5-phosphotransferase (MNXR32778_i), EC 2.7.2.11
   ATP + L-glutamate ⇌ L-gamma-glutamyl phosphate(2-) + ADP  (intracellular)
   Genes: SSON_0284 or MetaCyc_GJJF_283_MONOMER

25. L-glutamate-5-semialdehyde:NADP+ 5-oxidoreductase (phosphorylating) (MNXR2454_i), EC 1.2.1.41
   H(+) + L-gamma-glutamyl phosphate(2-) + NADPH ⇌ L-glutamic 5-semialdehyde zwitterion + NADP(+) + phosphate  (intracellular)
   Genes: SSON_0285 or MetaCyc_GJJF_284_MONOMER

26. L-Ornithine:2-oxo-acid aminotransferase (MNXR32762_i), EC 2.6.1.13
   L-ornithinium(1+) + 2-oxoglutarate ⇌ L-glutamic 5-semialdehyde zwitterion + L-glutamate  (intracellular)
   Genes: MetaCyc_GJJF_3206_MONOMER

27. R03314 (MNXR2453_i)
   H(+) + H2O + (S)-1-pyrroline-5-carboxylate ⇌ L-glutamic 5-semialdehyde zwitterion  (intracellular)

28. glutamate putrescine ligase (MNXR33952_i), EC 6.3.1.11
   H(+) + gamma-L-glutamylputrescinium(1+) + ADP + phosphate ⇌ putrescine + ATP + L-glutamate  (intracellular)
   Genes: SSON_1843

29. 4-(Glutamylamino)butanoate amidohydrolase (MNXR31549_i), EC 3.5.1.94
   4-(L-gamma-glutamylamino)butanoate + H2O ⇌ 4-aminobutanoate + L-glutamate  (intracellular)
   Genes: SSON_1842 or MetaCyc_GJJF_1838_MONOMER

30. 4-aminobutanal:NAD+ 1-oxidoreductase (MNXR337_i), EC 1.2.1.-, 1.2.1.19, 1.2.1.3
   H2O + 4-ammoniobutanal + NAD(+) ⇌ 2 H(+) + NADH(2-) + 4-aminobutanoate  (intracellular)
   Genes: SSON_1693 or MetaCyc_GJJF_1689_MONOMER

31. R07417 (MNXR17281_i), EC 1.2.1.-
   H(+) + H(+) + NADH(2-) + 4-(L-gamma-glutamylamino)butanoate ⇌ gamma-glutamyl-gamma-aminobutyraldehyde + H2O + NAD(+)  (intracellular)
   Genes: SSON_1840

32. R07415 (MNXR2613_i), EC 1.4.3.-
   gamma-L-glutamylputrescinium(1+) + H2O + dioxygen ⇌ gamma-glutamyl-gamma-aminobutyraldehyde + NH4(+) + hydrogen peroxide  (intracellular)
   Genes: SSON_1839

33. R07418 (MNXR2598_i), EC 1.2.1.-
   2 H(+) + 4-(L-gamma-glutamylamino)butanoate + NADPH ⇌ gamma-glutamyl-gamma-aminobutyraldehyde + H2O + NADP(+)  (intracellular)
   Genes: SSON_1840

34. ATP:carbamate phosphotransferase (MNXR1064_i), EC 2.7.2.2
   2 H(+) + carbamoyl phosphate(2-) + ADP ⇌ CO(2) + NH4(+) + ATP  (intracellular)
   Genes: SSON_0310 or SSON_0497 or SSON_3025 or MetaCyc_GJJF_309_MONOMER or MetaCyc_GJJF_496_MONOMER or MetaCyc_GJJF_3020_MONOMER

35. S-adenosyl-L-methionine carboxy-lyase [(5-deoxy-5-adenosyl)(3-aminopropyl)methylsulfonium-forming] (MNXR484_i), EC 4.1.1.50
   H(+) + S-adenosyl-L-methionine ⇌ CO(2) + S-adenosylmethioninaminium  (intracellular)
   Genes: SSON_0128 or MetaCyc_GJJF_127_MONOMER

36. S-adenosylmethioninamine:putrescine 3-aminopropyltransferase (MNXR4892_i), EC 2.5.1.16
   H(+) + spermidine(3+) + 5'-S-methyl-5'-thioadenosine ⇌ putrescine + S-adenosylmethioninaminium  (intracellular)
   Genes: SSON_0129 or MetaCyc_GJJF_128_MONOMER

37. S-adenosylmethioninamine:spermidine 3-aminopropyltransferase (MNXR4895_i), EC 2.5.1.16, 2.5.1.22
   H(+) + 5'-S-methyl-5'-thioadenosine + spermine(4+) ⇌ spermidine(3+) + S-adenosylmethioninaminium  (intracellular)
   Genes: SSON_0129

38. Agmatine amidinohydrolase (MNXR558_i), EC 3.5.3.11
   H2O + agmatinium(2+) ⇌ urea + putrescine  (intracellular)
   Genes: SSON_3091 or MetaCyc_GJJF_3086_MONOMER

39. L-ornithine carboxy-lyase (putrescine-forming) (MNXR3986_i), EC 4.1.1.17
   H(+) + L-ornithinium(1+) ⇌ putrescine + CO(2)  (intracellular)
   Genes: SSON_0644 or SSON_3230 or MetaCyc_GJJF_641_MONOMER or MetaCyc_GJJF_3225_MONOMER

40. L-arginine carboxy-lyase (agmatine-forming) (MNXR778_i), EC 4.1.1.19
   H(+) + L-argininium(1+) ⇌ CO(2) + agmatinium(2+)  (intracellular)
   Genes: SSON_3092 or SSON_4292 or MetaCyc_GJJF_4287_MONOMER or MetaCyc_GJJF_3087_MONOMER

41. N2-succinyl-L-arginine iminohydrolase (decarboxylating) (MNXR4763_i), EC 2.6.1.69, 3.5.3.23
   2 H(+) + N(2)-(3-carboxylatopropionyl)-L-arginine(1-) + 2 H2O ⇌ N(2)-succinyl-L-ornithinate(1-) + CO(2) + 2 NH4(+)  (intracellular)
   Genes: SSON_1412 or MetaCyc_GJJF_1408_MONOMER

42. Carbon-dioxide:ammonia ligase (ADP-forming,carbamate-phosphorylating) (MNXR6370_i), EC 6.3.4.16
   3 H(+) + carbamoyl phosphate(2-) + 2 ADP + phosphate ⇌ CO(2) + NH4(+) + H2O + 2 ATP  (intracellular)
   Genes: SSON_0310 or SSON_0497 or SSON_3025

43. L-glutamate:NAD+ oxidoreductase (deaminating) (MNXR32818_i), EC 1.4.1.2, 1.4.1.3, 1.4.1.4
   H2O + NAD(+) + L-glutamate ⇌ H(+) + NADH(2-) + NH4(+) + 2-oxoglutarate  (intracellular)
   Genes: SSON_1395 or SSON_0931 or SSON_3360 or SSON_3361

44. putrescine:2-oxoglutarate aminotransferase (MNXR32288_i), EC 2.6.1.29, 2.6.1.82
   putrescine + 2-oxoglutarate ⇌ 4-ammoniobutanal + L-glutamate  (intracellular)
   Genes: SSON_3211 or MetaCyc_GJJF_3206_MONOMER

45. N2-Acetyl-L-ornithine:L-glutamate N-acetyltransferase (MNXR33559_i), EC 2.3.1.35
   L-ornithinium(1+) + N-acetyl-L-glutamate(2-) ⇌ N(2)-acetyl-L-ornithine zwitterion + L-glutamate  (intracellular)
   Genes: SSON_4130

46. N2-Acetyl-L-ornithine amidohydrolase (MNXR437_i), EC 3.5.1.14, 3.5.1.16
   H2O + N(2)-acetyl-L-ornithine zwitterion ⇌ L-ornithinium(1+) + acetate  (intracellular)
   Genes: SSON_4130 or MetaCyc_GJJF_4125_MONOMER

47. Carbamoyl-phosphate:L-ornithine carbamoyltransferase (MNXR3940_i), EC 2.1.3.3
   H(+) + L-citrulline zwitterion + phosphate ⇌ L-ornithinium(1+) + carbamoyl phosphate(2-)  (intracellular)
   Genes: SSON_4436 or MetaCyc_GJJF_3016_MONOMER or MetaCyc_GJJF_4431_MONOMER

48. N-acetyl-L-citrulline amidohydrolase (MNXR8886_i), EC 3.5.1.16, 3.5.1.-
   H2O + N-acetyl-L-citrullinate ⇌ L-citrulline zwitterion + acetate  (intracellular)
   Genes: SSON_4130 or MetaCyc_GJJF_4125_MONOMER

49. L-Citrulline:L-aspartate ligase (AMP-forming) (MNXR783_i), EC 6.3.4.5
   H(+) + diphosphate(3-) + AMP + (N(omega)-L-arginino)succinate(1-) ⇌ L-citrulline zwitterion + ATP + L-aspartate(1-)  (intracellular)
   Genes: SSON_3320 or MetaCyc_GJJF_3315_MONOMER

50. N4-Acetylaminobutanal:NAD+ oxidoreductase (MNXR3689_i), EC 1.2.1.3
   2 H(+) + NADH(2-) + 4-acetamidobutanoate ⇌ 4-acetamidobutanal + H2O + NAD(+)  (intracellular)
   Genes: MetaCyc_GJJF_1836_MONOMER

51. 4-Guanidinobutanamide amidohydrolase (MNXR55041_i), EC 3.5.1.4
   H2O + 4-guanidiniumylbutanamide(1+) ⇌ 4-guanidinobutanoic acid zwitterion + NH4(+)  (intracellular)
   Genes: MetaCyc_GJJF_578_MONOMER or MetaCyc_GJJF_2969_MONOMER or MetaCyc_GJJF_3170_MONOMER or MetaCyc_GJJF_4363_MONOMER

52. L-proline:(acceptor) oxidoreductase (MNXR56693_i), EC 1.5.99.8
   H(+) + AH2 + (S)-1-pyrroline-5-carboxylate ⇌ L-proline + an oxidized electron acceptor  (intracellular)
   Genes: SSON_1034 or SSON_0362

53. ATP:N-acetyl-L-glutamate 5-phosphotransferase (MNXR382_i), EC 2.7.2.8
   ATP + N-acetyl-L-glutamate(2-) ⇌ N-acetyl-L-gamma-glutamyl phosphate(3-) + ADP  (intracellular)
   Genes: SSON_4132 or MetaCyc_GJJF_4127_MONOMER

54. succinyl-CoA:L-arginine N2-succinyltransferase (MNXR879_i), EC 2.3.1.109
   H(+) + CoA + N(2)-(3-carboxylatopropionyl)-L-arginine(1-) ⇌ L-argininium(1+) + succinyl-CoA(5-)  (intracellular)
   Genes: SSON_1410

55. 2-(Nomega-L-arginino)succinate arginine-lyase (fumarate-forming) (MNXR782_i), EC 4.3.2.1
   L-argininium(1+) + fumarate(2-) ⇌ (N(omega)-L-arginino)succinate(1-)  (intracellular)
   Genes: SSON_4133 or MetaCyc_GJJF_4128_MONOMER

Genes: SSON_0310, SSON_0497, SSON_3025, MetaCyc_GJJF_309_MONOMER, MetaCyc_GJJF_496_MONOMER, MetaCyc_GJJF_3020_MONOMER, SSON_3320, MetaCyc_GJJF_3315_MONOMER, SSON_4133, MetaCyc_GJJF_4128_MONOMER, SSON_1395, SSON_0931, SSON_3360, SSON_3361, MetaCyc_GJJF_1391_MONOMER, MetaCyc_GJJF_3355_MONOMER, MetaCyc_GJJF_3356_MONOMER, SSON_4042, SSON_0474, SSON_1604, MetaCyc_GJJF_1839_MONOMER, MetaCyc_GJJF_4037_MONOMER, MetaCyc_GJJF_624_MONOMER, MetaCyc_GJJF_37_MONOMER, MetaCyc_GJJF_38_MONOMER, MetaCyc_GJJF_473_MONOMER, MetaCyc_GJJF_1600_MONOMER, SSON_1034, MetaCyc_GJJF_1031_MONOMER, SSON_0129, MetaCyc_GJJF_128_MONOMER, SSON_0128, MetaCyc_GJJF_127_MONOMER, SSON_4436, MetaCyc_GJJF_3016_MONOMER, MetaCyc_GJJF_4431_MONOMER, SSON_2975, MetaCyc_GJJF_2970_MONOMER, SSON_4132, MetaCyc_GJJF_4127_MONOMER, SSON_4131, MetaCyc_GJJF_4126_MONOMER, SSON_3490, MetaCyc_GJJF_1405_MONOMER, MetaCyc_GJJF_3485_MONOMER, SSON_4130, MetaCyc_GJJF_4125_MONOMER, SSON_0362, MetaCyc_GJJF_361_MONOMER, SSON_1298, SSON_3092, SSON_4292, MetaCyc_GJJF_4287_MONOMER, MetaCyc_GJJF_3087_MONOMER, SSON_3091, MetaCyc_GJJF_3086_MONOMER, SSON_1410, SSON_1412, MetaCyc_GJJF_1408_MONOMER, SSON_1409, SSON_1413, MetaCyc_GJJF_1409_MONOMER, SSON_0644, SSON_3230, MetaCyc_GJJF_641_MONOMER, MetaCyc_GJJF_3225_MONOMER, SSON_0284, MetaCyc_GJJF_283_MONOMER, SSON_0285, MetaCyc_GJJF_284_MONOMER, SSON_1843, SSON_1839, SSON_1840, SSON_1842, MetaCyc_GJJF_1838_MONOMER, SSON_3211, MetaCyc_GJJF_3206_MONOMER, SSON_1693, MetaCyc_GJJF_1689_MONOMER, MetaCyc_GJJF_578_MONOMER, MetaCyc_GJJF_2969_MONOMER, MetaCyc_GJJF_3170_MONOMER, MetaCyc_GJJF_4363_MONOMER, MetaCyc_GJJF_1836_MONOMER